AGORA2 Escherichia coli KTE61: Valine, leucine, and isoleucine metabolism
Organism: Escherichia coli KTE61
31 reactions and 36 genes.

1. acyl-CoA dehydrogenase (Isobutiryl-CoA) (ACOADH2), EC 1.3.8.1
   2 isobutyryl-CoA(4-) + O2 → 2 2-Methylprop-2-enoyl-CoA + 2 Water  (cytosol)
   Genes: A1SU_RS21105

2. (2S)-alpha-Leucine 2,3-aminomutase (ALAM)
   L-leucine ⇌ (3R)-beta-Leucine  (cytosol)
   Genes: A1SU_RS10680

3. dihydroxy-acid dehydratase (2,3-dihydroxy-3-methylbutanoate) (DHAD1), EC 4.2.1.9
   (R)-2,3-Dihydroxy-3-methylbutanoate → 3-methyl-2-oxobutanoate + Water  (cytosol)
   Genes: 1182668.3.4191.peg

4. 3-methyl-2-oxobutanoate synthase (3MOBS), EC 2.3.3.13, 4.1.3.12
   3-Carboxy-3-hydroxy-4-methylpentanoate + Coenzyme A + proton ⇌ 3-methyl-2-oxobutanoate + Acetyl-CoA + Water  (cytosol)
   Genes: 1182668.3.193.peg

5. Valine Transaminase (VALTA), EC 2.6.1.42, 2.6.1.6
   2-Oxoglutarate + L-valine ⇌ 3-methyl-2-oxobutanoate + L-glutamate  (cytosol)
   Genes: 1182668.3.4190_18.peg

6. Valine-pyruvate aminotransferase, reversible (VPAMTr), EC 2.6.1.66
   Pyruvate + L-valine ⇌ 3-methyl-2-oxobutanoate + L-alanine  (cytosol)
   Genes: 1182668.3.3993.peg

7. Isoleucine Transaminase (ILETA), EC 2.6.1.42
   2-Oxoglutarate + L-isoleucine ⇌ 3-methyl-2-oxopentanoate + L-glutamate  (cytosol)
   Genes: 1182668.3.4190_18.peg

8. 2-oxoisovalerate dehydrogenase (acylating; 3-methyl-2-oxopentanoate) (OIVD3), EC 1.2.1.25
   3-methyl-2-oxopentanoate + Coenzyme A + Nicotinamide adenine dinucleotide → 2-methylbutanoyl-CoA(4-) + Carbon dioxide + Nicotinamide adenine dinucleotide - reduced  (cytosol)

9. (S)-2-methylbutanoyl-CoA:oxygen 2,3-oxidoreductase (ACOAD20), EC 1.3.8.1
   2 2-methylbutanoyl-CoA(4-) + O2 → 2 2-methylcrotonoyl-CoA(4-) + 2 Water  (cytosol)
   Genes: A1SU_RS21105

10. Leucine Transaminase (LEUTA), EC 2.6.1.42, 2.6.1.6, 2.6.1.67
   2-Oxoglutarate + L-leucine ⇌ 4-methyl-2-oxopentanoate + L-glutamate  (cytosol)
   Genes: 1182668.3.4190_18.peg

11. 2-oxoisovalerate dehydrogenase (acylating; 4-methyl-2-oxopentaoate) (OIVD1r), EC 1.2.1.25
   4-methyl-2-oxopentanoate + Coenzyme A + Nicotinamide adenine dinucleotide ⇌ Carbon dioxide + Isovaleryl-CoA + Nicotinamide adenine dinucleotide - reduced  (cytosol)

12. 3 hydroxyisobutyrate dehydrogenase (HIBD), EC 1.1.1.31
   3-hydroxy-2-methylpropanoate + Nicotinamide adenine dinucleotide → 2-methyl-3-oxopropanoate + proton + Nicotinamide adenine dinucleotide - reduced  (cytosol)
   Genes: A1SU_RS02545 or A1SU_RS10305

13. (2R,3S)-3-methylmalate:NAD+ oxidoreductase (IPMD2)
   D-erythro-3-Methylmalate + Nicotinamide adenine dinucleotide → 2-Oxobutanoate + Carbon dioxide + Nicotinamide adenine dinucleotide - reduced  (cytosol)
   Genes: 1182668.3.192.peg

14. (S)-2-Aceto-2-hydroxybutanoate pyruvate-lyase (carboxylating) (ACHBPL), EC 2.2.1.6
   2-Oxobutanoate + Hydroxy ethyl Thiamin diphosphate ⇌ (S)-2-Aceto-2-hydroxybutanoate + Thiamine diphosphate  (cytosol)
   Genes: 1182668.3.197_6.peg or 1182668.3.198_7.peg or 1182668.3.4094_7.peg or 1182668.3.4095_6.peg or 1182668.3.4188_6.peg or 1182668.3.4189_7.peg

15. (S)-2-Aceto-2-hydroxybutanoate isomerase (2AHBUTI), EC 1.1.1.86, 5.4.99.3
   (S)-2-Aceto-2-hydroxybutanoate ⇌ (R)-3-Hydroxy-3-methyl-2-oxopentanoate  (cytosol)
   Genes: (A1SU_RS02885 or WP_000024939.1) or (A1SU_RS02885 or WP_000024939.1)

16. (R)-2,3-Dihydroxy-3-methylpentanoate:NADP+ oxidoreductase (23DHMPO), EC 1.1.1.86
   (R)-2,3-Dihydroxy-3-methylpentanoate + Nicotinamide adenine dinucleotide phosphate ⇌ (R)-3-Hydroxy-3-methyl-2-oxopentanoate + proton + Nicotinamide adenine dinucleotide phosphate - reduced  (cytosol)
   Genes: (A1SU_RS02885 or WP_000024939.1) or (WP_000024939.1 or A1SU_RS02885)

17. ketol-acid reductoisomerase (2-Acetolactate) (KARA2), EC 1.1.1.86
   (S)-2-Aceto-2-hydroxybutanoate + proton + Nicotinamide adenine dinucleotide phosphate - reduced ⇌ (R)-2,3-Dihydroxy-3-methylpentanoate + Nicotinamide adenine dinucleotide phosphate  (cytosol)
   Genes: 1182668.3.4194.peg

18. Dihydroxy-acid dehydratase (2,3-dihydroxy-3-methylpentanoate) (DHAD2), EC 4.2.1.9
   (R)-2,3-Dihydroxy-3-methylpentanoate → 3-methyl-2-oxopentanoate + Water  (cytosol)
   Genes: 1182668.3.4191.peg

19. pyruvatethiamin diphosphate acetaldehydetransferase (ACLS_a), EC 2.2.1.6
   proton + Pyruvate + Thiamine diphosphate → Carbon dioxide + Hydroxy ethyl Thiamin diphosphate  (cytosol)
   Genes: ((A1SU_RS21865 or A1SU_RS02915 or A1SU_RS03375) and (A1SU_RS21860 or WP_001300383.1 or A1SU_RS02910 or A1SU_RS03380)) or (A1SU_RS21695 or WP_000003820.1)

20. 2-Acetolactate pyruvate-lyase (carboxylating) (ACLS_b), EC 2.2.1.6
   (S)-2-Acetolactate + Thiamine diphosphate ⇌ Hydroxy ethyl Thiamin diphosphate + Pyruvate  (cytosol)
   Genes: 1182668.3.197_6.peg or 1182668.3.198_7.peg or 1182668.3.4094_7.peg or 1182668.3.4095_6.peg or 1182668.3.4188_6.peg or 1182668.3.4189_7.peg

21. Lipoamide synthase (LPAMS), EC 1.2.4.1
   S-Acetyldihydrolipoamide + Thiamine diphosphate → Hydroxy ethyl Thiamin diphosphate + lipoamide  (cytosol)
   Genes: A1SU_RS21695 or WP_000003820.1

22. 3-isopropylmalate dehydrogenase (EC 1.1.1.85) (IPMDr)
   3-Carboxy-2-hydroxy-4-methylpentanoate + Nicotinamide adenine dinucleotide ⇌ 3-Carboxy-4-methyl-2-oxopentanoate + proton + Nicotinamide adenine dinucleotide - reduced  (cytosol)
   Genes: 1182668.3.192.peg

23. 2-Oxo-4-methyl-3-carboxypentanoate decarboxylation (OMCDC), EC 1.1.1.85
   3-Carboxy-4-methyl-2-oxopentanoate + proton → 4-methyl-2-oxopentanoate + Carbon dioxide  (cytosol)

24. 3-isopropylmalate dehydratase (IPPMIa), EC 4.2.1.33
   3-Carboxy-2-hydroxy-4-methylpentanoate ⇌ 2-Isopropylmaleate + Water  (cytosol)
   Genes: 1182668.3.190_16.peg or 1182668.3.191_15.peg

25. 2-isopropylmalate hydratase (IPPMIb), EC 4.2.1.33
   2-Isopropylmaleate + Water ⇌ 3-Carboxy-3-hydroxy-4-methylpentanoate  (cytosol)
   Genes: 1182668.3.190_16.peg or 1182668.3.191_15.peg

26. ketol-acid reductoisomerase (2,3-dihydroxy-3-methylbutanoate) (KARA1), EC 1.1.1.86
   (R)-2,3-Dihydroxy-3-methylbutanoate + Nicotinamide adenine dinucleotide phosphate ⇌ (S)-2-Acetolactate + proton + Nicotinamide adenine dinucleotide phosphate - reduced  (cytosol)
   Genes: 1182668.3.4194.peg

27. (S)-2-Acetolactate isomerase (ALACI), EC 5.4.99.3, 1.1.1.86
   (S)-2-Acetolactate ⇌ 2-Oxo-3-hydroxyisovalerate  (cytosol)
   Genes: 1182668.3.4194.peg

28. ketol-acid reductoisomerase (2,3-dihydroxy-3-methylbutanoate) (KARA3), EC 1.1.1.86
   (R)-2,3-Dihydroxy-3-methylbutanoate + Nicotinamide adenine dinucleotide phosphate ⇌ 2-Oxo-3-hydroxyisovalerate + proton + Nicotinamide adenine dinucleotide phosphate - reduced  (cytosol)
   Genes: 1182668.3.4194.peg

29. 2-Methylacetyl-CoA thiolase (MACCOAT), EC 2.3.1.16
   2-methylacetoacetyl-CoA(4-) + Coenzyme A → Acetyl-CoA + Propanoyl-CoA  (cytosol)
   Genes: WP_000531952.1 or A1SU_RS11115 or A1SU_RS02550 or WP_000438725.1 or A1SU_RS10300

30. Methylmalonyl Coenzyme A Decarboxylase (MMCD), EC 4.1.1.9
   proton + (S)-methylmalonyl-CoA(5-) → Carbon dioxide + Propanoyl-CoA  (cytosol)
   Genes: A1SU_RS07320 or WP_000122080.1

31. (2R,3S)-2-methylmalyl-CoA hydro-lyase (2-methylfumaryl-CoA-forming) (MMCOAHL)
   L-erythro-3-Methylmalyl-CoA ⇌ Water + proton + Mesaconyl-CoA  (cytosol)
   Genes: A1SU_RS02545 or A1SU_RS10305

Genes: A1SU_RS02885, WP_000024939.1, 1182668.3.193.peg, 1182668.3.197_6.peg, 1182668.3.198_7.peg, 1182668.3.4094_7.peg, 1182668.3.4095_6.peg, 1182668.3.4188_6.peg, 1182668.3.4189_7.peg, A1SU_RS21865, A1SU_RS02915, A1SU_RS03375, A1SU_RS21860, WP_001300383.1, A1SU_RS02910, A1SU_RS03380, A1SU_RS21695, WP_000003820.1, A1SU_RS21105, 1182668.3.4194.peg, A1SU_RS10680, 1182668.3.4191.peg, A1SU_RS02545, A1SU_RS10305, 1182668.3.4190_18.peg, 1182668.3.192.peg, 1182668.3.190_16.peg, 1182668.3.191_15.peg, WP_000531952.1, A1SU_RS11115, A1SU_RS02550, WP_000438725.1, A1SU_RS10300, A1SU_RS07320, WP_000122080.1, 1182668.3.3993.peg